Pathway: Fatty acid degradation - Corynebacterium pseudotuberculosis I19
KEGG pathway cpx00071
Organism: Corynebacterium pseudotuberculosis I19 (Prokaryotes > Bacteria > Actinomycetota > Corynebacterium)
Projected from a reference pathway through KEGG orthologs, so not all of it need apply to this organism.
Class: Metabolism > Lipid metabolism

[Reactions]
- Hexadecanoic acid <=> Palmitoyl-CoA. ATP + Hexadecanoic acid + CoA <=> AMP + Palmitoyl-CoA + Diphosphate (R01280, EC 6.2.1.3). Catalysed by long-chain-fatty-acid---CoA ligase: CPI19_01315, CPI19_03785.
- Primary alcohol <=> Aldehyde. Primary alcohol + NAD+ <=> Aldehyde + NADH + H+ (R00623, EC 1.1.1.1). Catalysed by alcohol dehydrogenase, propanol-preferring: adhP (CPI19_09570).

[Modules complete in this genome]
- beta-Oxidation, acyl-CoA synthesis (M00086)
